AGORA2 Escherichia coli 10 0833: Starch and sucrose metabolism
Organism: Escherichia coli 10 0833
27 reactions and 28 genes.

reaction | equation | compartment | EC | gene rule | PMID
BGLA: 1,4-beta-D-Glucan glucohydrolase | cellobiose + H2O → 2 D-glucose | cytosol | 3.2.1.21 | WP_000871478.1 | -
MADGBG: beta-glucosidase (methyl-alpha-D-glucoside) | H2O + alpha-Methyl-D-glucoside ⇌ D-glucose + methanol | cytosol | 3.2.1.21 | WP_000871478.1 | -
MBDGBG: beta-glucosidase | H2O + beta-Methylglucoside ⇌ D-glucose + methanol | cytosol | 3.2.1.21 | WP_000871478.1 | -
MLTP4: Maltose phosphorylase | Maltose + phosphate ⇌ beta D-Glucose 1-phosphate + D-glucose | cytosol | 2.4.1.8 | BD51_RS16180 and BD51_RS16180 | -
TREGLUDR2: alpha,alpha-Trehalose:orthophosphate beta-D-glucosyltransferase | phosphate + Trehalose ⇌ beta D-Glucose 1-phosphate + D-glucose | cytosol | 2.4.1.64 | BD51_RS16180 and BD51_RS16180 | -
S1FBFRCTSLT: Sucrose:sucrose 1F-beta-D-fructosyltransferase | 2 Sucrose ⇌ 1F-beta-D-Fructosylsucrose + D-glucose | cytosol | - | WP_001301736.1 or BD51_RS19510 | -
CELLBK: beta-glucoside kinase, cellobiose kinase | ATP + cellobiose → 6-Phospho-beta-D-glucosyl-(1,4)-D-glucose + ADP + H+ | cytosol | - | WP_001116562.1 or BD51_RS17820 | -
GLCS1: glycogen synthase (ADPGlc) | ADP alpha-D-glucoside(2-) → ADP + Glycogen + H+ | cytosol | 2.4.1.21 | BD51_RS04630 | -
GLCP: glycogen phosphorylase | Glycogen + phosphate → D-Glucose 1-phosphate | cytosol | - | BD51_RS04705 or (WP_000081903.1 or BD51_RS04635 or WP_000993447.1) | -
G16BPSi: 3 phospho D glyceroyl phosphate alpha D glucose 1 phosphate 6 phosphotransferase | 3-Phospho-D-glyceroyl phosphate + D-Glucose 1-phosphate → 3-Phospho-D-glycerate + Alpha-D-Glucose 1,6-bisphosphate | cytosol | - | BD51_RS01705 | -
G1PPTi: D Glucose 1 phosphate D glucose 1 phosphate 6 phosphotransferase irreversible | 2 D-Glucose 1-phosphate + H+ → Alpha-D-Glucose 1,6-bisphosphate + D-glucose | cytosol | - | WP_001301733.1 | -
MLTP1: Maltodextrin phosphorylase (maltopentaose) | maltopentaose + phosphate ⇌ D-Glucose 1-phosphate + Maltotetraose | cytosol | 2.4.1.1 | BD51_RS04705 | -
MLTP2: Maltodextrin phosphorylase (maltohexaose) | Maltohexaose + phosphate ⇌ D-Glucose 1-phosphate + maltopentaose | cytosol | 2.4.1.1 | BD51_RS04705 | -
MLTP3: Maltodextrin phosphorylase (maltoheptaose) | maltoheptaose + phosphate ⇌ D-Glucose 1-phosphate + Maltohexaose | cytosol | 2.4.1.1 | BD51_RS04705 | -
AMALT4: Amylomaltase (maltohexaose) | Maltose + Maltohexaose → D-glucose + maltoheptaose | cytosol | 2.4.1.25 | BD51_RS04710 | -
AMALT3: Amylomaltase (maltopentaose) | Maltose + maltopentaose → D-glucose + Maltohexaose | cytosol | 2.4.1.25 | BD51_RS04710 | -
AMALT2: Amylomaltase (maltotetraose) | Maltose + Maltotetraose → D-glucose + maltopentaose | cytosol | 2.4.1.25 | BD51_RS04710 | -
MALT6PH: maltose-6-phosphate hydrolase | H2O + Maltose 6-phosphate → D-Glucose 6-phosphate + D-glucose | cytosol | 3.2.1.122 | BD51_RS02825 | -
TRE6PS: alpha,alpha-trehalose-phosphate synthase (UDP-forming) | D-Glucose 6-phosphate + UDPglucose → H+ + alpha,alpha-Trehalose 6-phosphate + UDP | cytosol | 2.4.1.15 | BD51_RS13495 | -
TRE6PH: trehalose-6-phosphate hydrolase | H2O + alpha,alpha-Trehalose 6-phosphate → D-Glucose 6-phosphate + D-glucose | cytosol | 3.2.1.93 | BD51_RS25250 | -
TRE6PP: trehalose-phosphatase | H2O + alpha,alpha-Trehalose 6-phosphate → phosphate + Trehalose | cytosol | 3.1.3.12 | BD51_RS13490 | -
MTI: maltose trehalose isomerase | Trehalose ⇌ Maltose | cytosol | 5.4.99.16 | WP_000064252.1 or BD51_RS07015 | -
AMALT1: Amylomaltase (maltotriose) | Maltose + maltotriose → D-glucose + Maltotetraose | cytosol | 2.4.1.25 | BD51_RS04710 | -
MALT: Alpha-Glucosidase | H2O + Maltose → 2 D-glucose | cytosol | 3.2.1.20 | (WP_000695517.1 or WP_000380861.1) or BD51_RS22375 | -
MALTATr: maltose O-acetyltransferase | Acetyl-CoA + Maltose ⇌ Acetyl-maltose + CoA | cytosol | 2.3.1.79 | WP_000102553.1 or BD51_RS22080 | -
TREH: Alpha, Alpha-Trehalase | H2O + Trehalose → 2 D-glucose | cytosol | 3.2.1.28 | WP_000934216.1 or BD51_RS03840 | -
UDPGP: UDPglucose Pyrophosphohydrolase | H2O + UDPglucose → D-Glucose 1-phosphate + 2 H+ + UMP | cytosol | 3.6.1.45, 3.6.1.8, 3.6.1.9 | BD51_RS21975 | -

Genes: BD51_RS04710, WP_000871478.1, WP_001116562.1, BD51_RS17820, BD51_RS01705, WP_001301733.1, BD51_RS04705, WP_000081903.1, BD51_RS04635, WP_000993447.1, BD51_RS04630, WP_000695517.1, WP_000380861.1, BD51_RS22375, BD51_RS02825, WP_000102553.1, BD51_RS22080, BD51_RS16180, WP_000064252.1, BD51_RS07015, WP_001301736.1, BD51_RS19510, BD51_RS25250, BD51_RS13490, BD51_RS13495, WP_000934216.1, BD51_RS03840, BD51_RS21975